A KEGG organism pathway
Organism: Thermosynechococcus sp. CL-1 (Prokaryotes > Bacteria > Cyanobacteriota > Thermosynechococcus)
Derived from the reference map by orthology, which does not show that the pathway is active here.
Only part of this genome's gene assignments is listed here.

[Reactions]
2-Oxoadipate => Glutaryl-CoA. 2-Oxoadipate + CoA + NAD+ <=> Glutaryl-CoA + CO2 + NADH + H+ (R01933, EC 1.2.1.-). Catalysed by dihydrolipoyl dehydrogenase: lpdA (FFX45_01660).

Name of this pathway: Tryptophan metabolism - Thermosynechococcus sp. CL-1
KEGG pathway thec00380
Class: Metabolism > Amino acid metabolism
